Alternate Carbon source in an organism or community that the file does not name
Subsystem of 135 (SBRG/bigg_models), a genome-scale metabolic model of an organism or community that the file does not name. It holds 4 reactions and 6 genes.

- Raffinose + H2O -> Melibiose + D-Fructose in the periplasm. Raffinose hydrolase (EC 3.2.1.26), encoded by ECIAI1_2428.
- D Galactosamine [periplasm] + Phosphoenolpyruvate [cytosol] -> Pyruvate [cytosol] + D Galactosamine 6 phosphate [cytosol]. D Galactosamine transport via PEPPyr  periplasm, encoded by ECIAI1_3284 and ECIAI1_3288 and ECIAI1_3289 and ECIAI1_3290.
- D Galactosamine 6 phosphate + H2O -> Ammonium + D Tagatose 6 phosphate in the cytosol. N Acetyl D Galactosamine 6 phosphate isomerase (EC 3.5.99, 5.3.1.-), encoded by ECIAI1_3291.
- H2O + N Acetyl D galactosamine 6 phosphate -> Ammonium + D Galactosamine 6 phosphate in the cytosol. D Galactosamine 6 phosphate isomerase, encoded by ECIAI1_3291.

Genes: ECIAI1_2428, ECIAI1_3291, ECIAI1_3284, ECIAI1_3288, ECIAI1_3289, ECIAI1_3290